# Cardiolipin Biosynthesis CL(i-12:0/15:0/a-21:0/23:0) (SMP0311631)

Organism: Mus musculus
Category: Metabolite Pathway / Metabolic

## Summary
Cardiolipin (CL) is an important component of the inner mitochondrial membrane where it constitutes about 20% of the total lipid composition. It is essential for the optimal function of numerous enzymes that are involved in mitochondrial energy metabolism (Wikipedia). Cardiolipin biosynthesis occurs mainly in the mitochondria, but there also exists an alternative synthesis route for CDP-diacylglycerol that takes place in the endoplasmic reticulum. This second route may supplement this pathway. All membrane-localized enzymes are coloured dark green in the image. First, dihydroxyacetone phosphate (or glycerone phosphate) from glycolysis is used by the cytosolic enzyme glycerol-3-phosphate dehydrogenase [NAD(+)] to synthesize sn-glycerol 3-phosphate. Second, the mitochondrial outer membrane enzyme glycerol-3-phosphate acyltransferase esterifies an acyl-group to the sn-1 position of sn-glycerol 3-phosphate to form 1-acyl-sn-glycerol 3-phosphate (lysophosphatidic acid or LPA). Third, the enzyme 1-acyl-sn-glycerol-3-phosphate acyltransferase converts LPA into phosphatidic acid (PA or 1,2-diacyl-sn-glycerol 3-phosphate) by esterifying an acyl-group to the sn-2 position of the glycerol backbone. PA is then transferred to the inner mitochondrial membrane to continue cardiolipin synthesis. Fourth, magnesium-dependent phosphatidate cytidylyltransferase catalyzes the conversion of PA into CDP-diacylglycerol. Fifth, CDP-diacylglycerol--glycerol-3-phosphate 3-phosphatidyltransferase synthesizes phosphatidylglycerophosphate (PGP). Sixth, phosphatidylglycerophosphatase and protein-tyrosine phosphatase dephosphorylates PGP to form phosphatidylglycerol (PG). Last, cardiolipin synthase catalyzes the synthesis of cardiolipin by transferring a phosphatidyl group from a second CDP-diacylglycerol to PG. It requires a divalent metal cation cofactor.

## Reactions among these elements
1. Dihydroxyacetone phosphate + NADH => Glycerol 3-phosphate + NAD; catalyst: Glycerol-3-phosphate dehydrogenase [NAD(+)], cytoplasmic (Gpd1)
2. Isododecanoyl-CoA + Glycerol 3-phosphate => Coenzyme A + LysoPA(i-12:0/0:0); catalyst: Glycerol-3-phosphate acyltransferase

## Proteins
Glycerol-3-phosphate dehydrogenase [NAD(+)], cytoplasmic (Gpd1, P13707); Glycerol-3-phosphate dehydrogenase [NAD(+)], cytoplasmic (Gpd1, Q5DTS5); 1-Acyl-sn-glycerol-3-phosphate acyltransferase epsilon (Agpat5, Q9D1E8); 1-acyl-sn-glycerol-3-phosphate acyltransferase epsilon (Agpat5, Q8CGN6); Phosphatidate cytidylyltransferase 2 (Cds2, Q99L43); Phosphatidate cytidylyltransferase 2 (Cds2, Q6NSU1); CDP-diacylglycerol--glycerol-3-phosphate 3-phosphatidyltransferase, mitochondrial (Pgs1, Q8BHF7); CDP-diacylglycerol--glycerol-3-phosphate 3-phosphatidyltransferase, mitochondrial (Pgs1, Q8R4R7); Phosphatidylglycerophosphatase and protein-tyrosine phosphatase 1 (Ptpmt1, Q66GT5); Phosphatidylglycerophosphatase and protein-tyrosine phosphatase 1 (Ptpmt1, Q9D622); Glycerol-3-phosphate acyltransferase; Cardiolipin synthase

## Genes in the diagram
Gpam, Crls1

## Metabolites
Coenzyme A; Cytidine monophosphate; Cytidine triphosphate; Dihydroxyacetone phosphate; Glycerol 3-phosphate; Hydrogen Ion; Isododecanoyl-CoA; LysoPA(i-12:0/0:0); NAD; NADH; Pentadecanoyl-CoA; PG(16:0/16:0); Phosphate; Pyrophosphate; Water

## References
PMID 3027100, PMID 3755721, PMID 3015943, PMID 1721057, PMID 16682971, PMID 16141072